Listeria_monocytogenes_J0161_SEED_model (yw595/SEED): Leucine Degradation and HMG-CoA Metabolism
Organism: Listeria monocytogenes J0161
4 reactions and 4 genes.

1. L-Leucine:2-oxoglutarate aminotransferase (rxn00806), EC 2.6.1.6
   2-Oxoglutarate + L-Leucine <=> L-Glutamate + 4MOP  (cytosol)
   Genes: peg.578

2. rxn07432, EC 1.2.4.4
   TPP + H+ + 4MOP => CO2 + 3-Methyl-1-hydroxybutyl-TPP  (cytosol)
   Genes: peg.1112 and peg.1113

3. rxn07433, EC 1.2.4.4
   Lipoamide + 3-Methyl-1-hydroxybutyl-TPP <=> TPP + S-(3-Methylbutanoyl)-dihydrolipoamide-E  (cytosol)
   Genes: peg.1112 and peg.1113

4. 3-methylbutanoyl-CoA:enzyme N6-(dihydrolipoyl)lysine (rxn06586), EC 2.3.1.168
   Dihydrolipoamide + Isovaleryl-CoA <=> CoA + S-(3-Methylbutanoyl)-dihydrolipoamide-E  (cytosol)
   Genes: peg.1114